One subsystem of 16bestgem Phytophthora infestans, a genome-scale metabolic model of Phytophthora infestans: 4 reactions and 5 genes.

- 4-methylsalicylate + dioxygen + NADH + 2 H+ → 4-methylcatechol + CO2 + H2O + NAD+ in the cytosol. 4-methylsalicylate hydroxylase, encoded by (PITG_13489T0) or (PITG_17117T0).
- 5-methylsalicylate + dioxygen + NADH + 2 H+ → 4-methylcatechol + CO2 + H2O + NAD+ in the cytosol. 5-methylsalicylate hydroxylase, encoded by (PITG_13489T0) or (PITG_17117T0).
- acibenzolar-S-methyl + H2O → methanol + acibenzolar in the cytosol. acibenzolar-S-methyl esterase, encoded by (PITG_20786T0) or (PITG_22946T0 and PITG_22947T0).
- methylsalicylate + H2O → H+ + salicylate + methanol in the cytosol. RXNQT-4366, encoded by (PITG_20786T0) or (PITG_22946T0 and PITG_22947T0).

Genes: PITG_13489T0, PITG_17117T0, PITG_20786T0, PITG_22946T0, PITG_22947T0

Subsystem: methylsalicylate degradation